P1_H7 (Mvgnu/glyclact): Amino acid metabolism: Valine, Leucine and Isoleucine biosynthesis
Organism: an organism or community that the file does not name
3 reactions and 1 gene.
The model file names no subsystems; reactions are grouped by the subsystem or pathway that their identifiers have in BiGG, VMH, KEGG or MetaCyc, so a group may be only a fragment of its pathway.

1. Acetolactate synthase (step 2)
   2-(alpha-Hydroxyethyl)thiamine diphosphate + Pyruvate -> (S)-2-Acetolactate + Thiamine diphosphate  (cytosol)
   Genes: HAJMIJPP_01868

2. Ketol-acid reductoisomerase
   (S)-2-Aceto-2-hydroxybutanoate -> (R)-3-Hydroxy-3-methyl-2-oxopentanoate  (cytosol)

3. Ketol-acid reductoisomerase, (R)-2,3-Dihydroxy-3-methylpentanoate forming
   (R)-3-Hydroxy-3-methyl-2-oxopentanoate + H+ + NADPH -> (R)-2,3-Dihydroxy-3-methylpentanoate + NADP+  (cytosol)